EMBL GEMs Lactobacillus parabrevis ATCC 53295 RODS DW: Amino acids and related molecules
Organism: Lactobacillus parabrevis ATCC 53295 RODS DW
4 reactions and 2 genes.
The model file names no subsystems; reactions are grouped by the subsystem or pathway that their identifiers have in BiGG, VMH, KEGG or MetaCyc, so a group may be only a fragment of its pathway.

reaction | equation | compartment | EC | gene rule | PMID
ACODA_1: Acetylornithine deacetylase | N2-Acetyl-L-ornithine + H2O => Acetate + L Ornithine | cytosol | 3.5.1.14, 3.5.1.16 | WP_020088281.1 | -
ORNTAC_1: Ornithine transacetylase | N2-Acetyl-L-ornithine + L-Glutamate <=> N-Acetyl-L-glutamate + L Ornithine | cytosol | 2.3.1.35 | - | -
METSR_S1: L methionine S oxide reductase  trdrd | Reduced thioredoxin + L Methionine S oxide => H2O + L-Methionine + Oxidized thioredoxin | cytosol | 1.8.4.13, 1.8.4.14 | WP_020088629.1 | -
METSR_S2: L methionine S oxide reductase  H2O2 | Hydrogen peroxide + L-Methionine => H2O + L Methionine S oxide | cytosol | - | WP_020088629.1 | -

Genes: WP_020088281.1, WP_020088629.1